Sesquiterpenoid and triterpenoid biosynthesis in Natronomonas moolapensis (strain DSM 18674 / JCM 14361 / 8.8.11)
Subsystem of Path2Models BMID000000142162, a genome-scale metabolic model of Natronomonas moolapensis (strain DSM 18674 / JCM 14361 / 8.8.11). It holds 2 reactions and 1 gene.
The model assigns no subsystems; reactions are grouped by the KEGG pathway of their KEGG reaction, so a group may be only a fragment of its pathway. Arrows are two-way because the pipeline did not curate directions.

reaction | equation | compartment | EC | gene rule | PMID
farnesyl-diphosphate:farnesyl-diphosphate farnesyltransferase | 2 Farnesyl diphosphate <-> diphosphate(3-) + presqualene diphosphate | intracellular | 2.5.1.-, 2.5.1.103, 2.5.1.21, 2.5.1.96 | NMLP_RS00490 | -
presqualene-diphosphate diphosphate-lyase (reducing, squalene-forming) | H(+) + presqualene diphosphate + NADPH <-> diphosphate(3-) + squalene + NADP(+) | intracellular | 1.3.1.-, 1.3.1.96, 2.5.1.21 | NMLP_RS00490 | -